SRR9221913.asm1 (Gibbons-Lab/2021_microbiome_course_data): Fatty Acid Degradation
Organism: an organism or community that the file does not name
7 reactions and 3 genes.
The model file names no subsystems; reactions are grouped by the subsystem or pathway that their identifiers have in BiGG, VMH, KEGG or MetaCyc, so a group may be only a fragment of its pathway.

1. Acyl-CoA dehydrogenase (butanoyl-CoA) (ACOAD1), EC 1.3.1.44, 1.3.1.9, 1.3.99.2
   Crotonoyl-CoA + H+ + Nicotinamide adenine dinucleotide - reduced => Butanoyl-CoA + Nicotinamide adenine dinucleotide  (cytosol)
   Genes: k141_49_58

2. Acyl-CoA dehydrogenase (hexanoyl-CoA) (ACOAD2), EC 1.3.1.44
   H+ + Trans-Hex-2-enoyl-CoA + Nicotinamide adenine dinucleotide - reduced <=> Hexanoyl-CoA (n-C6:0CoA) + Nicotinamide adenine dinucleotide  (cytosol)
   Genes: k141_49_58

3. Acyl-CoA dehydrogenase (octanoyl-CoA) (ACOAD3), EC 1.3.99.3
   Nicotinamide adenine dinucleotide + Octanoyl-CoA (n-C8:0CoA) <=> H+ + Nicotinamide adenine dinucleotide - reduced + Trans-Oct-2-enoyl-CoA  (cytosol)
   Genes: k141_49_58

4. Fatty acid  CoA ligase  tetradecanoate (FACOAL140)
   ATP + Coenzyme A + Tetradecanoate (n-C14:0) => AMP + Diphosphate + Tetradecanoyl-CoA (n-C14:0CoA)  (cytosol)
   Genes: k141_0_102 or k141_52_215

5. Acyl-CoA dehydrogenase (tetradecanoyl-CoA) (ACOAD6), EC 1.3.99.3
   Nicotinamide adenine dinucleotide + Tetradecanoyl-CoA (n-C14:0CoA) <=> H+ + Nicotinamide adenine dinucleotide - reduced + Trans-Tetradec-2-enoyl-CoA  (cytosol)
   Genes: k141_49_58

6. 3 hydroxyacyl CoA dehydratase  3 hydroxybutanoyl CoA (HBCE)
   (S)-3-Hydroxybutanoyl-CoA <=> (R)-3-Hydroxybutyryl-CoA  (cytosol)

7. R hydroxy acyl CoA thioesterase  C40 (HBRCH)
   (R)-3-Hydroxybutyryl-CoA + H2O => (R)-3-Hydroxybutanoate + Coenzyme A + H+  (cytosol)

Genes: k141_49_58, k141_0_102, k141_52_215